# Metabolic pathways - Marivirga tractuosa (part 7 of 7)
KEGG pathway mtt01100
Organism: Marivirga tractuosa (Prokaryotes > Bacteria > Bacteroidota > Marivirga)
Projected from a reference pathway through KEGG orthologs, so not all of it need apply to this organism.

Further reactions:
- Tetrahydrobiopterin <=> 4a-Hydroxytetrahydrobiopterin. L-Phenylalanine + Tetrahydrobiopterin + Oxygen <=> L-Tyrosine + 4a-Hydroxytetrahydrobiopterin (R07211, EC 1.14.16.1). Catalysed by phenylalanine-4-hydroxylase: Ftrac_1424.
- 4a-Hydroxytetrahydrobiopterin <=> Dihydrobiopterin. 4a-Hydroxytetrahydrobiopterin <=> Dihydrobiopterin + H2O (R04734, EC 4.2.1.96). Catalysed by 4a-hydroxytetrahydrobiopterin dehydratase: Ftrac_2004.
- Tetrahydrobiopterin <=> 7,8-Dihydrobiopterin. Tetrahydrobiopterin + NADP+ <=> 7,8-Dihydrobiopterin + NADPH + H+ (R11765, EC 1.5.1.3). Catalysed by dihydrofolate reductase: Ftrac_0033.
- O-Acetyl-L-serine <=> S-Sulfo-L-cysteine. O-Acetyl-L-serine + Thiosulfate <=> S-Sulfo-L-cysteine + Acetate (R03132, EC 2.5.1.144). Catalysed by S-sulfo-L-cysteine synthase (O-acetyl-L-serine-dependent): Ftrac_0041.
- Naringenin <=> Naringenin 7-O-beta-D-glucoside. Naringenin 7-O-beta-D-glucoside + H2O <=> Naringenin + beta-D-Glucose (R13081, EC 3.2.1.21). Catalysed by beta-glucosidase: Ftrac_0157, Ftrac_1799.
- (S)-4-Hydroxymandelonitrile <=> Dhurrin. Dhurrin + H2O <=> (S)-4-Hydroxymandelonitrile + beta-D-Glucose (R10035, EC 3.2.1.21). Catalysed by beta-glucosidase: Ftrac_0157, Ftrac_1799.
- Methylamine <=> N-Methyl-L-glutamate. Methylamine + L-Glutamate <=> Ammonia + N-Methyl-L-glutamate (R01586, EC 2.1.1.21). Catalysed by methylamine---glutamate N-methyltransferase subunit C: Ftrac_2339.
- 5-Oxoproline <=> L-Glutamate. ATP + 5-Oxoproline + 2 H2O <=> ADP + Orthophosphate + L-Glutamate (R00251, EC 3.5.2.9). Catalysed by 5-oxoprolinase (ATP-hydrolysing) subunit A: Ftrac_0479.
- Propanoate <=> Propanoyl-CoA. ATP + Propanoate + CoA <=> ADP + Orthophosphate + Propanoyl-CoA (R00920, EC 6.2.1.13). Catalysed by acetate---CoA ligase (ADP-forming): Ftrac_2748.
- Propanoate <=> Propanoyl-CoA. ATP + Propanoate + CoA <=> AMP + Diphosphate + Propanoyl-CoA (R00925, EC 6.2.1.1). Catalysed by acetyl-CoA synthetase: Ftrac_1923.
- D-Tagatose 6-phosphate <=> D-Tagatose 1,6-bisphosphate. D-Tagatose 6-phosphate + ATP <=> D-Tagatose 1,6-bisphosphate + ADP (R03236, EC 2.7.1.11). Catalysed by 6-phosphofructokinase 1: Ftrac_0899, Ftrac_3083.
- D-Tagatose 6-phosphate <=> D-Tagatose 1,6-bisphosphate. CTP + D-Tagatose 6-phosphate <=> CDP + D-Tagatose 1,6-bisphosphate (R03237, EC 2.7.1.11). Catalysed by 6-phosphofructokinase 1: Ftrac_0899, Ftrac_3083.
- D-Tagatose 6-phosphate <=> D-Tagatose 1,6-bisphosphate. UTP + D-Tagatose 6-phosphate <=> UDP + D-Tagatose 1,6-bisphosphate (R03238, EC 2.7.1.11). Catalysed by 6-phosphofructokinase 1: Ftrac_0899, Ftrac_3083.
- D-Tagatose 6-phosphate <=> D-Tagatose 1,6-bisphosphate. ITP + D-Tagatose 6-phosphate <=> IDP + D-Tagatose 1,6-bisphosphate (R03239, EC 2.7.1.11). Catalysed by 6-phosphofructokinase 1: Ftrac_0899, Ftrac_3083.
- myo-Inositol 4-phosphate <=> myo-Inositol. myo-Inositol 4-phosphate + H2O <=> myo-Inositol + Orthophosphate (R01186, EC 3.1.3.25). Catalysed by myo-inositol-1(or 4)-monophosphatase: Ftrac_2001.
- Agmatine <=> N-Carbamoylputrescine. Agmatine + H2O <=> N-Carbamoylputrescine + Ammonia (R01416, EC 3.5.3.12). Catalysed by agmatine deiminase: Ftrac_1508.
- 4-Aminobutyraldehyde <=> 4-Aminobutanoate. 4-Aminobutyraldehyde + NADP+ + H2O <=> 4-Aminobutanoate + NADPH + H+ (R01986, EC 1.2.1.3). Catalysed by aldehyde dehydrogenase (NAD+): Ftrac_2230.
- 4-Aminobutyraldehyde <=> 4-Aminobutanoate. 4-Aminobutyraldehyde + NAD+ + H2O <=> 4-Aminobutanoate + NADH + H+ (R02549, EC 1.2.1.3). Catalysed by aldehyde dehydrogenase (NAD+): Ftrac_2230.
- L-Glutamate 5-semialdehyde <=> L-Glutamate. L-Glutamate 5-semialdehyde + NAD+ + H2O <=> L-Glutamate + NADH + H+ (R00245, EC 1.2.1.88). Catalysed by 1-pyrroline-5-carboxylate dehydrogenase: Ftrac_3126.
- 3'-Phosphoadenylyl sulfate <=> Adenylyl sulfate. 3'-Phosphoadenylyl sulfate + H2O <=> Adenylyl sulfate + Orthophosphate (R00508, EC 3.1.3.7). Catalysed by 3'(2'), 5'-bisphosphate nucleotidase: Ftrac_2433; bifunctional oligoribonuclease and PAP phosphatase NrnA: Ftrac_2530.
- sn-Glycerol 3-phosphate <=> Glycerone phosphate. sn-Glycerol 3-phosphate + NAD+ <=> Glycerone phosphate + NADH + H+ (R00842, EC 1.1.1.94). Catalysed by glycerol-3-phosphate dehydrogenase (NAD(P)+): Ftrac_3756.
- sn-Glycerol 3-phosphate <=> Glycerone phosphate. sn-Glycerol 3-phosphate + NADP+ <=> Glycerone phosphate + NADPH + H+ (R00844, EC 1.1.1.94). Catalysed by glycerol-3-phosphate dehydrogenase (NAD(P)+): Ftrac_3756.
- sn-Glycerol 3-phosphate <=> Glycerol. ATP + Glycerol <=> ADP + sn-Glycerol 3-phosphate (R00847, EC 2.7.1.30). Catalysed by glycerol kinase: Ftrac_3763.
- sn-Glycerol 3-phosphate <=> Glycerone phosphate. sn-Glycerol 3-phosphate + FAD <=> Glycerone phosphate + FADH2 (R00848, EC 1.1.5.3). Catalysed by glycerol-3-phosphate dehydrogenase: Ftrac_3762.
- 1,2-Diacyl-sn-glycerol <=> Phosphatidate. ATP + 1,2-Diacyl-sn-glycerol <=> ADP + Phosphatidate (R02240, EC 2.7.1.107). Catalysed by diacylglycerol kinase (ATP): Ftrac_0854.
- N-Acetyl-D-glucosamine 6-phosphate <=> N-Acetylmuramic acid 6-phosphate. (R)-Lactate + N-Acetyl-D-glucosamine 6-phosphate <=> N-Acetylmuramic acid 6-phosphate + H2O (R08555, EC 4.2.1.126). Catalysed by N-acetylmuramic acid 6-phosphate etherase: Ftrac_2039.
- 1-Aminocyclopropane-1-carboxylate <=> 2-Oxobutanoate. 1-Aminocyclopropane-1-carboxylate + H2O <=> 2-Oxobutanoate + Ammonia (R00997, EC 3.5.99.7). Catalysed by 1-aminocyclopropane-1-carboxylate deaminase: Ftrac_2135.
- D-Glucose 6-phosphate <=> D-Glucose. ATP + D-Glucose <=> ADP + D-Glucose 6-phosphate (R00299, EC 2.7.1.2). Catalysed by glucokinase: Ftrac_3085.
- D-Glucose 6-phosphate <=> D-Fructose 6-phosphate (R00771, EC 5.3.1.9). Catalysed by glucose-6-phosphate isomerase: Ftrac_1078; glucose/mannose-6-phosphate isomerase: Ftrac_0794.
- Glutathione <=> Cys-Gly. Glutathione + H2O <=> Cys-Gly + L-Glutamate (R00494, EC 3.4.19.13). Catalysed by gamma-glutamyltranspeptidase / glutathione hydrolase: Ftrac_1333.
- Glutathione <=> (5-L-Glutamyl)-L-amino acid. Glutathione + L-Amino acid <=> Cys-Gly + (5-L-Glutamyl)-L-amino acid (R01262, EC 2.3.2.2). Catalysed by gamma-glutamyltranspeptidase / glutathione hydrolase: Ftrac_1333.
- R-S-Glutathione <=> R-S-Cysteinylglycine. R-S-Glutathione + H2O <=> R-S-Cysteinylglycine + L-Glutamate (R03916, EC 2.3.2.2). Catalysed by gamma-glutamyltranspeptidase / glutathione hydrolase: Ftrac_1333.
- Glutathione disulfide <=> Glutathione. 2 Glutathione + NADP+ <=> Glutathione disulfide + NADPH + H+ (R00115, EC 1.8.1.7). Catalysed by glutathione reductase (NADPH): Ftrac_1225, Ftrac_2118.
- Glutathione disulfide <=> Glutathione. Hydrogen peroxide + 2 Glutathione <=> Glutathione disulfide + 2 H2O (R00274, EC 1.11.1.9). Catalysed by glutathione peroxidase: Ftrac_0469, Ftrac_3240.
- Peptide <=> L-Proline. Peptide + H2O <=> L-Proline + Peptide (R00135, EC 3.4.11.5). Catalysed by proline iminopeptidase: Ftrac_2367, Ftrac_3237.
- L-Asparagine <=> L-Aspartate. L-Asparagine + H2O <=> L-Aspartate + Ammonia (R00485, EC 3.5.1.1). Catalysed by L-asparaginase: Ftrac_0619; L-asparaginase / beta-aspartyl-peptidase: Ftrac_1373, Ftrac_1567.
- Nitrile <=> Ammonia. Nitrile + 2 H2O <=> Carboxylate + Ammonia (R00540, EC 3.5.5.1). Catalysed by nitrilase: Ftrac_1361.
- L-Asparagine <=> L-Aspartate. ATP + L-Aspartate + L-Glutamine + H2O <=> AMP + Diphosphate + L-Asparagine + L-Glutamate (R00578, EC 6.3.5.4). Catalysed by asparagine synthase (glutamine-hydrolysing): Ftrac_2281, Ftrac_3080.
- ITP <=> IDP. ITP + H2O <=> IDP + Orthophosphate (R00719, EC 3.6.1.73). Catalysed by inosine/xanthosine triphosphatase: Ftrac_3465.
- ITP <=> IMP. ITP + H2O <=> IMP + Diphosphate (R00720, EC 3.6.1.66). Catalysed by XTP/dITP diphosphohydrolase: Ftrac_2534.
- ITP <=> IDP. ATP + IDP <=> ADP + ITP (R00722, EC 2.7.4.6). Catalysed by nucleoside-diphosphate kinase: Ftrac_2529.
- Ethanol <=> Acetaldehyde. Ethanol + NADP+ <=> Acetaldehyde + NADPH + H+ (R00746, EC 1.1.1.2). Catalysed by alcohol dehydrogenase (NADP+): Ftrac_3685.
- Dolichyl phosphate D-mannose <=> GDP-mannose + Dolichyl phosphate. GDP-mannose + Dolichyl phosphate <=> GDP + Dolichyl phosphate D-mannose (R01009, EC 2.4.1.83). Catalysed by dolichol-phosphate mannosyltransferase: Ftrac_3744.
- ADP-ribose <=> D-Ribose 5-phosphate. ADP-ribose + H2O <=> AMP + D-Ribose 5-phosphate (R01054, EC 3.6.1.13, 3.6.1.-). Catalysed by ADP-ribose diphosphatase: Ftrac_0076.
- O-Acetyl-L-homoserine <=> L-Homocysteine. O-Acetyl-L-homoserine + Hydrogen sulfide <=> L-Homocysteine + Acetate (R01287, EC 2.5.1.49). Catalysed by O-acetylhomoserine (thiol)-lyase: Ftrac_1143.
- 2-Oxosuccinamate <=> Oxaloacetate. 2-Oxosuccinamate + H2O <=> Oxaloacetate + Ammonia (R00348, EC 3.5.1.3). Catalysed by omega-amidase: Ftrac_1583.
- Acyl-[acyl-carrier protein] <=> trans-2,3-Dehydroacyl-[acyl-carrier protein]. Acyl-[acyl-carrier protein] + NADP+ <=> trans-2,3-Dehydroacyl-[acyl-carrier protein] + NADPH + H+ (R01404, EC 1.3.1.10). Catalysed by enoyl-[acyl-carrier protein] reductase I: Ftrac_0317.
- Cob(I)alamin <=> Cobamide coenzyme. ATP + Cob(I)alamin <=> Triphosphate + Cobamide coenzyme (R01492, EC 2.5.1.17). Catalysed by cob(I)alamin adenosyltransferase: Ftrac_0940.
- Deoxycytidine <=> dCMP. dCMP + H2O <=> Deoxycytidine + Orthophosphate (R01664, EC 3.1.3.5). Catalysed by 5'/3'-nucleotidase: Ftrac_0928.
- Deoxycytidine <=> dCMP. ATP + Deoxycytidine <=> ADP + dCMP (R01666, EC 2.7.1.74). Catalysed by deoxyadenosine/deoxycytidine kinase: Ftrac_2782.
- Pyridoxal <=> Pyridoxamine. Pyridoxamine + H2O + Oxygen <=> Pyridoxal + Ammonia + Hydrogen peroxide (R01710, EC 1.4.3.5). Catalysed by pyridoxamine 5'-phosphate oxidase: Ftrac_0220, Ftrac_0350.
- Pyridoxal <=> Pyridoxine. Pyridoxine + Oxygen <=> Pyridoxal + Hydrogen peroxide (R01711, EC 1.4.3.5). Catalysed by pyridoxamine 5'-phosphate oxidase: Ftrac_0220, Ftrac_0350.
- (R)-S-Lactoylglutathione <=> (R)-Lactate. (R)-S-Lactoylglutathione + H2O <=> Glutathione + (R)-Lactate (R01736, EC 3.1.2.6). Catalysed by hydroxyacylglutathione hydrolase: Ftrac_1150, Ftrac_1341, Ftrac_1739, Ftrac_3106.
- O-Acetyl-L-homoserine <=> L-Homoserine. Acetyl-CoA + L-Homoserine <=> CoA + O-Acetyl-L-homoserine (R01776, EC 2.3.1.31). Catalysed by homoserine O-acetyltransferase/O-succinyltransferase: Ftrac_1142.
- O-Acetyl-L-homoserine <=> L-Homocysteine. O-Acetyl-L-homoserine + Thiosulfate + Thioredoxin + H+ <=> L-Homocysteine + Sulfite + Thioredoxin disulfide + Acetate (R02026). Catalysed by O-acetylhomoserine (thiol)-lyase: Ftrac_1143.
- Imidazole-4-acetaldehyde <=> Imidazole-4-acetate. Imidazole-4-acetaldehyde + NAD+ + H2O <=> Imidazole-4-acetate + NADH + H+ (R04065, EC 1.2.1.3). Catalysed by aldehyde dehydrogenase (NAD+): Ftrac_2230.
- Nicotinamide-beta-riboside <=> Nicotinamide. Nicotinamide-beta-riboside + Orthophosphate <=> Nicotinamide + alpha-D-Ribose 1-phosphate (R02294, EC 2.4.2.1). Catalysed by purine-nucleoside phosphorylase: Ftrac_3112.
- Nicotinamide-beta-riboside <=> Nicotinamide D-ribonucleotide. Nicotinamide D-ribonucleotide + H2O <=> Nicotinamide-beta-riboside + Orthophosphate (R02323, EC 3.1.3.5). Catalysed by 5'/3'-nucleotidase: Ftrac_0928.
- Nicotinamide D-ribonucleotide <=> NAD+. ATP + Nicotinamide D-ribonucleotide <=> Diphosphate + NAD+ (R00137, EC 2.7.7.1, 2.7.7.18). Catalysed by nicotinate-nucleotide adenylyltransferase: Ftrac_1821; bifunctional NMN adenylyltransferase/nudix hydrolase: Ftrac_2687.
- Nicotinamide D-ribonucleotide <=> Nicotinamide. Nicotinamide D-ribonucleotide + Diphosphate <=> Nicotinamide + 5-Phospho-alpha-D-ribose 1-diphosphate (R01271, EC 2.4.2.12). Catalysed by nicotinamide phosphoribosyltransferase: Ftrac_2686.
- Deoxycytidine <=> Deoxyuridine. Deoxycytidine + H2O <=> Deoxyuridine + Ammonia (R02485, EC 3.5.4.5). Catalysed by cytidine deaminase: Ftrac_1412.
- Deoxyuridine <=> dUMP. ATP + Deoxyuridine <=> ADP + dUMP (R02099, EC 2.7.1.21). Catalysed by thymidine kinase: Ftrac_2246.
- Deoxyuridine <=> dUMP. dUMP + H2O <=> Deoxyuridine + Orthophosphate (R02102, EC 3.1.3.5). Catalysed by 5'/3'-nucleotidase: Ftrac_0928.
- Deoxyuridine <=> Uracil. Deoxyuridine + Orthophosphate <=> Uracil + 2-Deoxy-D-ribose 1-phosphate (R02484, EC 2.4.2.3, 2.4.2.4, 2.4.2.1). Catalysed by uridine phosphorylase: Ftrac_3591; thymidine phosphorylase: Ftrac_2071; purine-nucleoside phosphorylase: Ftrac_3112.
- (R)-S-Lactoylglutathione <=> Methylglyoxal. (R)-S-Lactoylglutathione <=> Glutathione + Methylglyoxal (R02530, EC 4.4.1.5). Catalysed by lactoylglutathione lyase: Ftrac_2750.
- beta-D-Fructose 6-phosphate <=> alpha-D-Glucose 6-phosphate. alpha-D-Glucose 6-phosphate <=> beta-D-Fructose 6-phosphate (R02740, EC 5.3.1.9). Catalysed by glucose-6-phosphate isomerase: Ftrac_1078; glucose/mannose-6-phosphate isomerase: Ftrac_0794.
- 2-Deoxy-D-ribose 5-phosphate <=> D-Glyceraldehyde 3-phosphate. 2-Deoxy-D-ribose 5-phosphate <=> D-Glyceraldehyde 3-phosphate + Acetaldehyde (R01066, EC 4.1.2.4). Catalysed by deoxyribose-phosphate aldolase: Ftrac_1415.
- 3-Oxoacyl-[acyl-carrier protein] <=> (3R)-3-Hydroxyacyl-[acyl-carrier protein]. (3R)-3-Hydroxyacyl-[acyl-carrier protein] + NADP+ <=> 3-Oxoacyl-[acyl-carrier protein] + NADPH + H+ (R02767, EC 1.1.1.100). Catalysed by 3-oxoacyl-[acyl-carrier protein] reductase: Ftrac_0336, Ftrac_2149, Ftrac_2831, Ftrac_3320, Ftrac_3635.
- (3R)-3-Hydroxyacyl-[acyl-carrier protein] <=> trans-2,3-Dehydroacyl-[acyl-carrier protein]. (3R)-3-Hydroxyacyl-[acyl-carrier protein] <=> trans-2,3-Dehydroacyl-[acyl-carrier protein] + H2O (R10208, EC 4.2.1.59). Catalysed by UDP-3-O-[3-hydroxymyristoyl] N-acetylglucosamine deacetylase / 3-hydroxyacyl-[acyl-carrier-protein] dehydratase: Ftrac_3533.
- UDP-N-acetylmuramoyl-L-alanine <=> UDP-N-acetylmuramoyl-L-alanyl-D-glutamate. ATP + UDP-N-acetylmuramoyl-L-alanine + D-Glutamate <=> ADP + Orthophosphate + UDP-N-acetylmuramoyl-L-alanyl-D-glutamate (R02783, EC 6.3.2.9). Catalysed by UDP-N-acetylmuramoylalanine--D-glutamate ligase: Ftrac_3291.
- UDP-N-acetylmuramoyl-L-alanyl-gamma-D-glutamyl-L-lysine <=> UDPMurNAc(oyl-L-Ala-D-gamma-Glu-L-Lys-D-Ala-D-Ala). ATP + UDP-N-acetylmuramoyl-L-alanyl-gamma-D-glutamyl-L-lysine + D-Alanyl-D-alanine <=> ADP + Orthophosphate + UDPMurNAc(oyl-L-Ala-D-gamma-Glu-L-Lys-D-Ala-D-Ala) (R04573, EC 6.3.2.10). Catalysed by Alr-MurF fusion protein: Ftrac_2421; UDP-N-acetylmuramoyl-tripeptide--D-alanyl-D-alanine ligase: Ftrac_1586.
- UDPMurNAc(oyl-L-Ala-D-gamma-Glu-L-Lys-D-Ala-D-Ala) <=> MurAc(oyl-L-Ala-D-gamma-Glu-L-Lys-D-Ala-D-Ala)-diphospho-undecaprenol. UDPMurNAc(oyl-L-Ala-D-gamma-Glu-L-Lys-D-Ala-D-Ala) + di-trans,poly-cis-Undecaprenyl phosphate <=> UMP + MurAc(oyl-L-Ala-D-gamma-Glu-L-Lys-D-Ala-D-Ala)-diphospho-undecaprenol (R05629, EC 2.7.8.13). Catalysed by phospho-N-acetylmuramoyl-pentapeptide-transferase: Ftrac_3290.
- MurAc(oyl-L-Ala-D-gamma-Glu-L-Lys-D-Ala-D-Ala)-diphospho-undecaprenol <=> Undecaprenyl-diphospho-N-acetylmuramoyl-(N-acetylglucosamine)-L-alanyl-gamma-D-glutamyl-L-lysyl-D-alanyl-D-alanine. MurAc(oyl-L-Ala-D-gamma-Glu-L-Lys-D-Ala-D-Ala)-diphospho-undecaprenol + UDP-N-acetyl-alpha-D-glucosamine <=> Undecaprenyl-diphospho-N-acetylmuramoyl-(N-acetylglucosamine)-L-alanyl-gamma-D-glutamyl-L-lysyl-D-alanyl-D-alanine + UDP (R05662, EC 2.4.1.227). Catalysed by UDP-N-acetylglucosamine--N-acetylmuramyl-(pentapeptide) pyrophosphoryl-undecaprenol N-acetylglucosamine transferase: Ftrac_3293.
- XTP <=> Xanthosine 5'-phosphate. XTP + H2O <=> Xanthosine 5'-phosphate + Diphosphate (R02720, EC 3.6.1.66). Catalysed by XTP/dITP diphosphohydrolase: Ftrac_2534.
- Pantetheine <=> Pantetheine 4'-phosphate. ATP + Pantetheine <=> ADP + Pantetheine 4'-phosphate (R02971, EC 2.7.1.33). Catalysed by type III pantothenate kinase: Ftrac_2011.
- Leukotriene B4 <=> Leukotriene A4. Leukotriene A4 + H2O <=> Leukotriene B4 (R03057, EC 3.3.2.6). Catalysed by leukotriene-A4 hydrolase: Ftrac_2645.
- UDP-N-acetylmuramoyl-L-alanine <=> UDP-N-acetylmuramate. ATP + UDP-N-acetylmuramate + L-Alanine <=> ADP + Orthophosphate + UDP-N-acetylmuramoyl-L-alanine (R03193, EC 6.3.2.8). Catalysed by UDP-N-acetylmuramate--alanine ligase: Ftrac_3294.
- 4-Trimethylammoniobutanal <=> 4-Trimethylammoniobutanoate. 4-Trimethylammoniobutanal + NAD+ + H2O <=> 4-Trimethylammoniobutanoate + NADH + H+ (R03283, EC 1.2.1.3). Catalysed by aldehyde dehydrogenase (NAD+): Ftrac_2230.
- 3'-AMP <=> Adenosine. 3'-AMP + H2O <=> Adenosine + Orthophosphate (R01562, EC 3.1.3.6). Catalysed by 5'/3'-nucleotidase: Ftrac_0928.
- 3'-UMP <=> Uridine. 3'-UMP + H2O <=> Uridine + Orthophosphate (R01877, EC 3.1.3.6). Catalysed by 5'/3'-nucleotidase: Ftrac_0928.
- Carbamate <=> Carbamoyl phosphate. ATP + Carbamate <=> ADP + Carbamoyl phosphate (R01395, EC 6.3.5.5). Catalysed by carbamoyl-phosphate synthase large subunit: Ftrac_1723; carbamoyl-phosphate synthase small subunit: Ftrac_3060.
- D-Allose 6-phosphate <=> D-Allulose 6-phosphate (R09030, EC 5.3.1.6). Catalysed by ribose 5-phosphate isomerase B: Ftrac_2617.
- L-Selenocysteine <=> L-Alanine + Hydrogen selenide. L-Selenocysteine + Reduced acceptor <=> Hydrogen selenide + L-Alanine + Acceptor (R03599, EC 4.4.1.16). Catalysed by cysteine desulfurase / selenocysteine lyase: Ftrac_0910.
- Glutaminyl-tRNA <=> L-Glutamine. ATP + L-Glutamine + tRNA(Gln) <=> AMP + Diphosphate + Glutaminyl-tRNA (R03652, EC 6.1.1.18). Catalysed by glutaminyl-tRNA synthetase: Ftrac_0357.
- Phylloquinone <=> Phylloquinol. Phylloquinone + NADH + H+ <=> Phylloquinol + NAD+ (R03816, EC 1.6.5.2). Catalysed by NAD(P)H dehydrogenase (quinone): Ftrac_3074.
- Glutaminyl-tRNA <=> L-Glutamyl-tRNA(Gln). Glutaminyl-tRNA + L-Glutamate + Orthophosphate + ADP <=> L-Glutamyl-tRNA(Gln) + L-Glutamine + ATP + H2O (R03905, EC 6.3.5.7). Catalysed by aspartyl-tRNA(Asn)/glutamyl-tRNA(Gln) amidotransferase subunit A: Ftrac_3332; aspartyl-tRNA(Asn)/glutamyl-tRNA(Gln) amidotransferase subunit B: Ftrac_2912; aspartyl-tRNA(Asn)/glutamyl-tRNA(Gln) amidotransferase subunit C: Ftrac_3468.
- 3'-CMP <=> Cytidine. 3'-CMP + H2O <=> Cytidine + Orthophosphate (R02370, EC 3.1.3.6). Catalysed by 5'/3'-nucleotidase: Ftrac_0928.
- 3-Hydroxyisovaleryl-CoA <=> 3-Methylcrotonyl-CoA. 3-Hydroxyisovaleryl-CoA <=> 3-Methylcrotonyl-CoA + H2O (R04137, EC 4.2.1.17). Catalysed by enoyl-CoA hydratase: Ftrac_3721.
- (2S,3S)-3-Hydroxy-2-methylbutanoyl-CoA <=> 2-Methylbut-2-enoyl-CoA. (2S,3S)-3-Hydroxy-2-methylbutanoyl-CoA <=> 2-Methylbut-2-enoyl-CoA + H2O (R04204, EC 4.2.1.17). Catalysed by enoyl-CoA hydratase: Ftrac_3721.
- 5-Hydroxyindoleacetaldehyde <=> 5-Hydroxyindoleacetate. 5-Hydroxyindoleacetaldehyde + NAD+ + H2O <=> 5-Hydroxyindoleacetate + H+ + NADH (R04903, EC 1.2.1.3). Catalysed by aldehyde dehydrogenase (NAD+): Ftrac_2230.
- 5-Hydroxykynurenamine <=> 5-Hydroxykynurenine. 5-Hydroxykynurenamine + CO2 <=> 5-Hydroxykynurenine (R04909, EC 4.1.1.28). Catalysed by aromatic-L-amino-acid/L-tryptophan decarboxylase: Ftrac_1992.
- Se-Methyl-L-selenocysteine <=> Methaneselenol. Se-Methyl-L-selenocysteine + H2O <=> Pyruvate + Ammonia + Methaneselenol (R09366, EC 4.4.1.1). Catalysed by cystathionine gamma-lyase: Ftrac_3758.
- Selenohomocysteine <=> L-Selenomethionine. Selenohomocysteine + 5-Methyltetrahydropteroyltri-L-glutamate <=> L-Selenomethionine + Tetrahydropteroyltri-L-glutamate (R09365, EC 2.1.1.13). Catalysed by 5-methyltetrahydrofolate--homocysteine methyltransferase: Ftrac_3625.
- L-Selenomethionine <=> Methaneselenol. L-Selenomethionine + H2O <=> Methaneselenol + Ammonia + 2-Oxobutanoate (R04770, EC 4.4.1.1, 4.4.1.11). Catalysed by cystathionine gamma-lyase: Ftrac_3758; methionine-gamma-lyase: Ftrac_0098.
- L-Selenomethionine <=> Selenomethionyl-tRNA(Met). ATP + L-Selenomethionine + tRNA(Met) <=> AMP + Diphosphate + Selenomethionyl-tRNA(Met) (R04773, EC 6.1.1.10). Catalysed by methionyl-tRNA synthetase: Ftrac_1005.
- Guanosine 3'-phosphate <=> Guanosine. Guanosine 3'-phosphate + H2O <=> Guanosine + Orthophosphate (R02148, EC 3.1.3.6). Catalysed by 5'/3'-nucleotidase: Ftrac_0928.
- trans-3-Chloroacrylic acid <=> trans-3-Chloroallyl aldehyde. trans-3-Chloroallyl aldehyde + H2O <=> trans-3-Chloroacrylic acid + 2 H+ (R05237, EC 1.2.1.3). Catalysed by aldehyde dehydrogenase (NAD+): Ftrac_2230.
- cis-3-Chloroacrylic acid <=> cis-3-Chloroallyl aldehyde. cis-3-Chloroallyl aldehyde + H2O <=> cis-3-Chloroacrylic acid + 2 H+ (R05238, EC 1.2.1.3). Catalysed by aldehyde dehydrogenase (NAD+): Ftrac_2230.
- Chloroacetic acid <=> Chloroacetaldehyde. Chloroacetaldehyde + NAD+ + H2O <=> Chloroacetic acid + NADH + H+ (R05286, EC 1.2.1.3). Catalysed by aldehyde dehydrogenase (NAD+): Ftrac_2230.
- cis-2-Chloro-4-carboxymethylenebut-2-en-1,4-olide <=> 2-Chloromaleylacetate. cis-2-Chloro-4-carboxymethylenebut-2-en-1,4-olide + H2O <=> 2-Chloromaleylacetate (R05511, EC 3.1.1.45). Catalysed by carboxymethylenebutenolidase: Ftrac_0187.
- 4-Chlorocatechol <=> 5-Chloro-2-hydroxymuconic semialdehyde. 4-Chlorocatechol + Oxygen <=> 5-Chloro-2-hydroxymuconic semialdehyde (R05406, EC 1.13.11.2). Catalysed by catechol 2,3-dioxygenase: Ftrac_1810.
- L-Allothreonine <=> Glycine. L-Allothreonine <=> Glycine + Acetaldehyde (R06171, EC 4.1.2.48). Catalysed by threonine aldolase: Ftrac_2807.
- (6Z,9Z,12Z)-Octadecatrienoic acid <=> Linoleate. Linoleate + 2 Reduced ferredoxin + Oxygen + 2 H+ <=> (6Z,9Z,12Z)-Octadecatrienoic acid + 2 Oxidized ferredoxin + 2 H2O (R07063, EC 1.14.19.46). Catalysed by sn-1 linoleoyl-lipid 6-desaturase: Ftrac_1277, Ftrac_1374.
- 4-Fluoromuconolactone <=> 2-Maleylacetate. 4-Fluoromuconolactone + H2O <=> 2-Maleylacetate + Hydrofluoric acid (R08121, EC 3.1.1.45). Catalysed by carboxymethylenebutenolidase: Ftrac_0187.
- Linamarin <=> Acetone cyanohydrin. Linamarin + H2O <=> Acetone cyanohydrin + beta-D-Glucose (R10040, EC 3.2.1.21). Catalysed by beta-glucosidase: Ftrac_0157, Ftrac_1799.
- L-Allothreonine <=> L-2-Amino-3-oxobutanoic acid. L-Allothreonine + NADP+ <=> L-2-Amino-3-oxobutanoic acid + NADPH + H+ (R10851, EC 1.1.1.381). Catalysed by 3-hydroxy acid dehydrogenase / malonic semialdehyde reductase: Ftrac_3231.
- (S)-2-Aminobutanoate <=> 2-Oxobutanoate. (S)-2-Aminobutanoate + 2-Oxoglutarate <=> 2-Oxobutanoate + L-Glutamate (R10991, EC 2.6.1.42). Catalysed by branched-chain amino acid aminotransferase: Ftrac_0939, Ftrac_1030, Ftrac_1640.
- Isomaltose <=> D-Glucose. Isomaltose + H2O <=> alpha-D-Glucose + D-Glucose (R01718, EC 3.2.1.10). Catalysed by oligo-1,6-glucosidase: Ftrac_0139.
- H. pylori KDO2-lipid IVA <=> Stearoyl-KDO2-lipid IVA. Octadecanoyl-[acyl-carrier protein] + H. pylori KDO2-lipid IVA <=> Stearoyl-KDO2-lipid IVA + Acyl-carrier protein (R12193, EC 2.3.1.-). Catalysed by Kdo2-lipid IVA lauroyltransferase/acyltransferase: Ftrac_2500.
- Daidzin <=> Daidzein. Daidzin + H2O <=> Daidzein + beta-D-Glucose (R13051, EC 3.2.1.21). Catalysed by beta-glucosidase: Ftrac_0157, Ftrac_1799.
- Acyl-[acyl-carrier protein] + Malonyl-[acyl-carrier protein] <=> 3-Oxoacyl-[acyl-carrier protein] + CO2 + Acyl-carrier protein (R02768, EC 2.3.1.179). Catalysed by 3-oxoacyl-[acyl-carrier-protein] synthase II: Ftrac_1172.

Other genes on the map:
- Ftrac_2723: Cytochrome-c oxidase [K00404; EC 7.1.1.9]
- Ftrac_2724: cytochrome C oxidase mono-heme subunit/FixO [K00405]
- Ftrac_1618: cytochrome c class I [K00406]
- Ftrac_2304: Delta-9 acyl-phospholipid desaturase [K00507; EC 1.14.19.1]
- Ftrac_2567: ATP synthase F0 subcomplex A subunit [K02108]
- Ftrac_2569: ATP synthase F0 subcomplex B subunit [K02109]
- Ftrac_2568: ATP synthase F0 subcomplex C subunit [K02110]
- Ftrac_2571: ATP synthase F1, alpha subunit [K02111; EC 7.1.2.2, 7.2.2.1]
- Ftrac_2649: ATP synthase F1 subcomplex beta subunit [K02112; EC 7.1.2.2, 7.2.2.1]
- Ftrac_2570: ATP synthase F1, delta subunit [K02113]
- Ftrac_2648: ATP synthase F1 subcomplex epsilon subunit [K02114]
- Ftrac_2572: ATP synthase F1 subcomplex gamma subunit [K02115]
- Ftrac_3693: cytochrome c oxidase subunit I [K02274; EC 7.1.1.9]
- Ftrac_3692: cytochrome c oxidase subunit II [K02275; EC 7.1.1.9]
- Ftrac_2146: cytochrome c oxidase, subunit III [K02276; EC 7.1.1.9]
- Ftrac_3696: cytochrome c oxidase subunit III [K02276; EC 7.1.1.9]
- Ftrac_3697: cytochrome c oxidase subunit III [K02276; EC 7.1.1.9]
- Ftrac_3698: hypothetical protein [K02277; EC 7.1.1.9]
- Ftrac_2656: O-antigen polymerase [K02847; EC 2.4.99.26]
- Ftrac_3288: Peptidoglycan glycosyltransferase [K03587; EC 3.4.16.4]
- Ftrac_2548: FAD-dependent pyridine nucleotide-disulfide oxidoreductase [K03885; EC 1.6.5.9]
- Ftrac_0191: Peptidoglycan glycosyltransferase [K05366; EC 2.4.99.28, 3.4.16.4]
- Ftrac_2561: Peptidoglycan glycosyltransferase [K05366; EC 2.4.99.28, 3.4.16.4]
- Ftrac_0386: penicillin-binding protein 1C [K05367; EC 2.4.99.28]
- Ftrac_2253: peptidoglycan glycosyltransferase [K05515; EC 3.4.16.4]
- Ftrac_1976: phytoene desaturase [K10210; EC 1.14.99.44]
- Ftrac_1616: cytochrome c oxidase, cbb3-type, subunit I [K15862; EC 7.1.1.9]
- Ftrac_0134: ASPIC/UnbV domain protein [K21162]
- Ftrac_0135: FG-GAP repeat protein [K21162]
- Ftrac_2883: ASPIC/UnbV domain protein [K21162]

Modules complete in this genome:
- Lysine biosynthesis, DAP aminotransferase pathway, aspartate => lysine (M00527)
- Valine/isoleucine biosynthesis, pyruvate => valine / 2-oxobutanoate => isoleucine (M00019)
- Tryptophan biosynthesis, chorismate => tryptophan (M00023)
- Histidine biosynthesis, PRPP => histidine (M00026)
- Methionine degradation (M00035)
- De novo purine biosynthesis, PRPP + glutamine => IMP (M00048)
- Adenine ribonucleotide biosynthesis, IMP => ADP,ATP (M00049)
- Guanine ribonucleotide biosynthesis, IMP => GDP,GTP (M00050)
- Pyrimidine ribonucleotide biosynthesis, UMP => UDP/UTP,CDP/CTP (M00052)
- Deoxyribonucleotide biosynthesis, ADP/GDP/CDP/UDP => dATP/dGTP/dCTP/dUTP (M00053)
- beta-Oxidation, acyl-CoA synthesis (M00086)
- CMP-KDO biosynthesis, ribulose-5P => CMP-KDO (M00063)
- ADP-LDmanHep biosynthesis, sedoheptulose-7P => ADP-LDmanHep (M00064)
- C1-unit interconversion, prokaryotes (M00140)
- Cysteine biosynthesis, homocysteine + serine => cysteine (M00338)
- Histidine degradation, histidine => N-formiminoglutamate => glutamate (M00045)
- Citrate cycle, first carbon oxidation, oxaloacetate => 2-oxoglutarate (M00010)
- Citrate cycle, second carbon oxidation, 2-oxoglutarate => oxaloacetate (M00011)
- Glyoxylate cycle (M00012)
- Glycolysis, core module involving three-carbon compounds (M00002)
- Gluconeogenesis, oxaloacetate => fructose-6P (M00003)
- PRPP biosynthesis, ribose-5P => PRPP (M00005)
- Glycolysis (Embden-Meyerhof pathway), glucose => pyruvate (M00001)
- NAD biosynthesis, aspartate => quinolinate => NAD (M00115)
- Pantothenate biosynthesis, valine/L-aspartate => pantothenate (M00119)
- Pentose phosphate pathway, non-oxidative phase, fructose-6P => ribose-5P (M00007)
- Citrate cycle (TCA cycle, Krebs cycle) (M00009)
- Proline biosynthesis, glutamate => proline (M00015)
- Threonine biosynthesis, aspartate => homoserine => threonine (M00018)
- Heme biosynthesis, plants and bacteria, glutamate => heme (M00121)
- Biotin biosynthesis, pimeloyl-ACP/CoA => biotin (M00123)
- Lycopene biosynthesis, geranylgeranyl-PP => lycopene (M00097)
- Assimilatory sulfate reduction, sulfate => H2S (M00176)
- Cytochrome c oxidase, prokaryotes (M00155)
- Glycine cleavage system (M00621)
- Isoleucine biosynthesis, threonine => 2-oxobutanoate => isoleucine (M00570)
- F-type ATPase, prokaryotes and chloroplasts (M00157)
- Leucine biosynthesis, 2-oxoisovalerate => 2-oxoisocaproate (M00432)
- Fatty acid biosynthesis, initiation (M00082)
- Fatty acid biosynthesis, elongation (M00083)
- CAM (Crassulacean acid metabolism), dark (M00168)
- Pyruvate oxidation, pyruvate => acetyl-CoA (M00307)
- beta-Oxidation (M00087)
- Phosphatidylethanolamine (PE) biosynthesis, PA => PS => PE (M00093)
- dTDP-L-Rha biosynthesis, Glc-1P => dTDP-L-Rha (M00793)
- Lipoic acid biosynthesis, plants and bacteria, octanoyl-ACP => dihydrolipoyl-E2/H (M00881)
- Proline degradation, proline => glutamate (M00970)
- Proline metabolism (M00972)
- UDP-GalNAcA biosynthesis, UDP-GlcNAc => UDP-GalNAcA (M01036)
- UDP-GlcA/GalA biosynthesis, UDP-Glc => UDP-GlcA => UDP-GalA (M00999)
- Zeaxanthin biosynthesis, lycopene => beta-carotene => zeaxanthin (M01045)
- GDP-Man biosynthesis, Fru-6P => GDP-Man (M01000)

Related pathways:
- Glycolysis / Gluconeogenesis; Citrate cycle (TCA cycle); Pentose phosphate pathway; Pentose and glucuronate interconversions; Fructose and mannose metabolism; Galactose metabolism; Ascorbate and aldarate metabolism; Fatty acid biosynthesis; Fatty acid degradation; Steroid biosynthesis; Ubiquinone and other terpenoid-quinone biosynthesis; Oxidative phosphorylation; Arginine biosynthesis; Purine metabolism; Pyrimidine metabolism; Alanine, aspartate and glutamate metabolism; Glycine, serine and threonine metabolism; Monobactam biosynthesis; Cysteine and methionine metabolism; Valine, leucine and isoleucine degradation; Valine, leucine and isoleucine biosynthesis; Lysine biosynthesis; Lysine degradation; Arginine and proline metabolism; Carbapenem biosynthesis; Histidine metabolism; Tyrosine metabolism; Phenylalanine metabolism; Chlorocyclohexane and chlorobenzene degradation; Benzoate degradation; Fluorobenzoate degradation; Tryptophan metabolism; Phenylalanine, tyrosine and tryptophan biosynthesis; Novobiocin biosynthesis; Phenazine biosynthesis; beta-Alanine metabolism; Taurine and hypotaurine metabolism; Selenocompound metabolism; Cyanoamino acid metabolism; D-Amino acid metabolism; Glutathione metabolism; Starch and sucrose metabolism; Amino sugar and nucleotide sugar metabolism; Streptomycin biosynthesis; Polyketide sugar unit biosynthesis; Acarbose and validamycin biosynthesis; Lipopolysaccharide biosynthesis; O-Antigen nucleotide sugar biosynthesis; O-Antigen repeat unit biosynthesis; Exopolysaccharide biosynthesis; Peptidoglycan biosynthesis; Teichoic acid biosynthesis; Glycerolipid metabolism; Inositol phosphate metabolism; Glycerophospholipid metabolism; alpha-Linolenic acid metabolism; Pyruvate metabolism; Xylene degradation; Toluene degradation; Chloroalkane and chloroalkene degradation; Aminobenzoate degradation; Glyoxylate and dicarboxylate metabolism; Nitrotoluene degradation; Propanoate metabolism; Styrene degradation; Butanoate metabolism; C5-Branched dibasic acid metabolism; One carbon pool by folate; Methane metabolism; Thiamine metabolism; Riboflavin metabolism; Vitamin B6 metabolism; Nicotinate and nicotinamide metabolism; Pantothenate and CoA biosynthesis; Biotin metabolism; Lipoic acid metabolism; Folate biosynthesis; Porphyrin metabolism; Terpenoid backbone biosynthesis; Carotenoid biosynthesis; Pinene, camphor and geraniol degradation; Nitrogen metabolism; Sulfur metabolism; Caprolactam degradation; Degradation of flavonoids; Biosynthesis of various plant secondary metabolites; Biosynthesis of unsaturated fatty acids
